AGORA2 Escherichia coli KTE68: Flavonoid, isoflavonoid, and polyphenol metabolism
Organism: Escherichia coli KTE68
23 reactions and 21 genes.

1. S-Adenosyl-L-methionine:zymosterol C-methyltransferase (AMZMT)
   S-Adenosyl-L-methionine + zymosterol <-> S-Adenosyl-L-homocysteine + Fecosterol + H+  (cytosol)
   Genes: WP_000816232.1 or A1U9_RS06630

2. S-Adenosyl-L-methionine: Cycloartenol Methyltransferase (CARTNLMT)
   S-Adenosyl-L-methionine + Cycloartenol <-> 24-Methylenecycloartanol + S-Adenosyl-L-homocysteine + H+  (cytosol)
   Genes: WP_000816232.1 or A1U9_RS06630

3. S-Adenosyl-L-methionine:cytochrome-c-L-lysine N6-methyltransferase (CCLYSMT)
   Protein N6,N6-dimethyl-L-lysine + S-Adenosyl-L-methionine <-> Protein N6,N6,N6-trimethyl-L-lysine + S-Adenosyl-L-homocysteine  (cytosol)
   Genes: A1U9_RS09405

4. S-Adenosyl-L-methionine:calmodulin-L-lysine N6-methyltransferase (CLYSMT)
   S-Adenosyl-L-methionine + Calmodulin L-lysine <-> S-Adenosyl-L-homocysteine + Calmodulin N6-methyl-L-lysine + H+  (cytosol)
   Genes: A1U9_RS09405

5. S-adenosyl-L-methionine:16-methoxy-2,3-dihydro-3-hydroxytabersonine N-methyltransferase (MDHHTMT)
   16-Methoxy-2,3-dihydro-3-hydroxytabersonine + S-Adenosyl-L-methionine <-> S-Adenosyl-L-homocysteine + Deacetoxyvindoline + H+  (cytosol)
   Genes: WP_000805471.1 or A1U9_RS17300

6. S-Adenosyl-L-methionine:5,7,4-trihydroxyflavone 4-O-methyltransferase (SMTHFMT)
   S-Adenosyl-L-methionine + Apigenin <-> Acacetin + S-Adenosyl-L-homocysteine + H+  (cytosol)
   Genes: A1U9_RS12925 or WP_000098886.1

7. hydroxycinnamoyl-CoA:anthocyanidin 3,5-diglucoside 5-O-glucoside-6-O-hydroxycinnamoyltransferase (HCCOAHCLT)
   Caffeoyl-CoA + Pelargonidin 3,5-di-beta-D-glucoside <-> CoA + H+ + Pelargonidin 3-glucoside 5-caffeoylglucoside  (cytosol)
   Genes: A1U9_RS01305

8. hydroxycinnamoyl-CoA:anthocyanidin 3,5-diglucoside 5-O-glucoside-6-O-hydroxycinnamoyltransferase (HCCOAHCMLT)
   Caffeoyl-CoA + Delphinidin 3,5-diglucoside <-> CoA + Delphinidin 3-glucoside 5-caffoyl-glucoside + H+  (cytosol)
   Genes: A1U9_RS01305

9. hydroxycinnamoyl-CoA:anthocyanidin 3,5-diglucoside 5-O-glucoside-6-O-hydroxycinnamoyltransferase (HCCOAHCT)
   4-coumaroyl-CoA(4-) + Pelargonidin 3,5-di-beta-D-glucoside <-> Pelargonidin 3-O-beta-D-glucoside 5-O-(6-coumaroyl-beta-D-glucoside) + CoA  (cytosol)
   Genes: A1U9_RS01305

10. hydroxycinnamoyl-CoA:anthocyanidin 3,5-diglucoside 5-O-glucoside-6-O-hydroxycinnamoyltransferase (HCLCOAHCT)
   4-coumaroyl-CoA(4-) + Delphinidin 3,5-diglucoside <-> Delphinidin 3-O-beta-D-glucoside 5-O-(6-coumaroyl-beta-D-glucoside) + CoA  (cytosol)
   Genes: A1U9_RS01305

11. hydroxycinnamoyl-CoA:anthocyanidin 3,5-diglucoside 5-O-glucoside-6-O-hydroxycinnamoyltransferase (HCMLCOAHCLT)
   Caffeoyl-CoA + Cyanin <-> Cyanidin 3-glucoside 5-caffeoylglucoside + CoA + H+  (cytosol)
   Genes: A1U9_RS01305

12. hydroxycinnamoyl-CoA:anthocyanidin 3,5-diglucoside 5-O-glucoside-6-O-hydroxycinnamoyltransferase (HCMLCOAHCT)
   4-coumaroyl-CoA(4-) + Cyanin <-> Cyanidin 3-O-beta-D-glucoside 5-O-(6-coumaroyl-beta-D-glucoside) + CoA  (cytosol)
   Genes: A1U9_RS01305

13. Kievitone-hydrate hydro-lyase (KVTNHHL)
   Kievitone hydrate <-> H2O + Kievitone  (cytosol)
   Genes: A1U9_RS14700

14. 4-Methylumbelliferyl-acetate acylhydrolase (MBFRLAAH)
   4-Methylumbelliferyl acetate + H2O <-> Acetate + H+ + Hymecromone  (cytosol)
   Genes: WP_000801694.1 or A1U9_RS24450

15. Malonyl-CoA:anthranilate N-malonyltransferase (MCOAMT)
   anthranilate + Malonyl-CoA <-> CoA + N-Malonylanthranilate  (cytosol)
   Genes: A1U9_RS17155 or WP_001186656.1

16. (R)-mandelate:NAD+ 2-oxidoreductase (MNDLTOR)
   NAD+ + (R)-Mandelate <-> Benzoylformate + H+ + NADH  (cytosol)
   Genes: A1U9_RS03035 or WP_001289182.1 or WP_000799946.1

17. quercetin:oxygen 2,3-oxidoreductase (decyclizing) (QRCTNOR)
   O2 + Quercetin <-> 2-Protocatechoylphloroglucinolcarboxylate + carbon monoxide  (cytosol)
   Genes: WP_000639821.1

18. (R)-(+)-Citronellal:NAD+ Oxidoreductase (RCTRNLOR)
   H2O + NAD+ + (R)-(+)-Citronellal <-> Citronellate + 2 H+ + NADH  (cytosol)
   Genes: WP_000799946.1 or WP_001289182.1 or A1U9_RS03035

19. (S)-(-)-Citronellal:NAD+ Oxidoreductase (SCTRNLOR)
   H2O + NAD+ + (S)-3,7-Dimethyloct-6-enal <-> Citronellate + 2 H+ + NADH  (cytosol)
   Genes: WP_000799946.1 or WP_001289182.1 or A1U9_RS03035

20. thiomorpholine-3-carboxylate:NADP+ 5,6-oxidoreductase (TMCOR)
   NADP+ + Thiomorpholine 3-carboxylate <-> 3,4-Dehydrothiomorpholine-3-carboxylate + H+ + NADPH  (cytosol)
   Genes: A1U9_RS21675 or WP_001028095.1

21. thiomorpholine-3-carboxylate:NAD+ 5,6-oxidoreductase (TMRPNCOR)
   NAD+ + Thiomorpholine 3-carboxylate <-> 3,4-Dehydrothiomorpholine-3-carboxylate + H+ + NADH  (cytosol)
   Genes: WP_001028095.1 or A1U9_RS21675

22. violaxanthin-neoxanthin isomerase (epoxide-opening) (VXNTHNNI)
   Violaxanthin <-> Neoxanthin  (cytosol)
   Genes: A1U9_RS22880 or A1U9_RS17975

23. violaxanthin-neoxanthin isomerase (epoxide-opening) (VXTHNNXI)
   9-cis-Neoxanthin <-> 9-cis-Violaxanthin  (cytosol)
   Genes: A1U9_RS22880 or A1U9_RS17975

Genes: WP_000816232.1, A1U9_RS06630, A1U9_RS09405, A1U9_RS01305, A1U9_RS14700, WP_000801694.1, A1U9_RS24450, A1U9_RS17155, WP_001186656.1, WP_000805471.1, A1U9_RS17300, A1U9_RS03035, WP_001289182.1, WP_000799946.1, WP_000639821.1, A1U9_RS12925, WP_000098886.1, A1U9_RS21675, WP_001028095.1, A1U9_RS22880, A1U9_RS17975